One subsystem of blankName (saracardoso/Metabolic_Models), a genome-scale metabolic model of Homo sapiens: 20 reactions and 15 genes.

1. MAR02190, EC 2.3.1.199
   H+ + malonyl-CoA + palmitoyl-CoA -> 3-oxooctadecanoyl-CoA + CO2 + CoA  (cytosol)
   Genes: ELOVL5 or ELOVL1 or ELOVL4 or ELOVL3 or ELOVL7 or ELOVL6 or ELOVL2
   Evidence: PMID 16564093, 19505953, 17583696, 12032166, 11567032
   KEGG R07758; MetaNetX MNXR124433

2. MAR02191, EC 1.1.1.330
   3-oxooctadecanoyl-CoA + H+ + NADPH -> 3-hydroxyoctadecanoyl-CoA + NADP+  (cytosol)
   Genes: HSD17B12
   Evidence: PMID 10479480, 12482854
   Rhea 35301, 35299; KEGG R07759; MetaNetX MNXR103465

3. MAR02193, EC 4.2.1.134
   3-hydroxyoctadecanoyl-CoA -> (2E)-octadecenoyl-CoA + H2O  (cytosol)
   Genes: HACD3 or HIGD2A or HACD1 or HACD4 or HACD2
   Evidence: PMID 16564093, 4379659
   Rhea 35348, 35347; KEGG R07760

4. MAR02194, EC 1.3.1.93
   (2E)-octadecenoyl-CoA + H+ + NADPH -> NADP+ + stearoyl-CoA  (cytosol)
   Genes: TECR or TECRL
   Evidence: PMID 12482854, 10479480
   KEGG R07761; MetaNetX MNXR97895

5. MAR02201, EC 2.3.1.199
   H+ + malonyl-CoA + stearoyl-CoA -> 3-oxoeicosanoyl-CoA + CO2 + CoA  (cytosol)
   Genes: ELOVL5 or ELOVL1 or ELOVL4 or ELOVL3 or ELOVL7 or ELOVL6 or ELOVL2
   Evidence: PMID 10479480
   MetaNetX MNXR103450

6. MAR02202, EC 1.1.1.330
   3-oxoeicosanoyl-CoA + H+ + NADPH -> 3-hydroxyeicosanoyl-CoA + NADP+  (cytosol)
   Genes: HSD17B12
   Evidence: PMID 10479480
   MetaNetX MNXR103451

7. MAR02203, EC 4.2.1.134
   3-hydroxyeicosanoyl-CoA -> (2E)-eicosenoyl-CoA + H2O  (cytosol)
   Genes: HACD3 or HIGD2A or HACD1 or HACD4 or HACD2
   Evidence: PMID 10479480
   MetaNetX MNXR103452

8. MAR02204, EC 1.3.1.93
   (2E)-eicosenoyl-CoA + H+ + NADPH -> eicosanoyl-CoA + NADP+  (cytosol)
   Genes: TECR or TECRL
   Evidence: PMID 10479480
   Rhea 39180, 39179; MetaNetX MNXR103453

9. MAR02205, EC 2.3.1.199
   eicosanoyl-CoA + H+ + malonyl-CoA -> 3-oxodocosanoyl-CoA + CO2 + CoA  (cytosol)
   Genes: ELOVL5 or ELOVL1 or ELOVL4 or ELOVL3 or ELOVL7 or ELOVL6 or ELOVL2
   Evidence: PMID 10479480, 19826053
   Rhea 35328, 35327; MetaNetX MNXR103454

10. MAR02208, EC 1.1.1.330
   3-oxodocosanoyl-CoA + H+ + NADPH -> 3-hydroxydocosanoyl-CoA + NADP+  (cytosol)
   Genes: HSD17B12
   Evidence: PMID 10479480
   Rhea 35345, 35343; MetaNetX MNXR103455

11. MAR02209, EC 4.2.1.134
   3-hydroxydocosanoyl-CoA -> (2E)-docosenoyl-CoA + H2O  (cytosol)
   Genes: HACD3 or HIGD2A or HACD1 or HACD4 or HACD2
   Evidence: PMID 10479480
   MetaNetX MNXR103456

12. MAR02210, EC 1.3.1.93
   (2E)-docosenoyl-CoA + H+ + NADPH -> docosanoyl-CoA + NADP+  (cytosol)
   Genes: TECR or TECRL
   Evidence: PMID 10479480
   Rhea 39192, 39191; MetaNetX MNXR103457

13. MAR02211, EC 2.3.1.199
   docosanoyl-CoA + H+ + malonyl-CoA -> 3-oxotetracosanoyl-CoA + CO2 + CoA  (cytosol)
   Genes: ELOVL5 or ELOVL1 or ELOVL4 or ELOVL3 or ELOVL7 or ELOVL6 or ELOVL2
   Evidence: PMID 10479480
   Rhea 36508, 36507; MetaNetX MNXR103458

14. MAR02212, EC 1.1.1.330
   3-oxotetracosanoyl-CoA + H+ + NADPH -> 3-hydroxytetracosanoyl-CoA + NADP+  (cytosol)
   Genes: HSD17B12
   Evidence: PMID 10479480
   MetaNetX MNXR103459

15. MAR02213, EC 4.2.1.134
   3-hydroxytetracosanoyl-CoA -> (2E)-tetracosenoyl-CoA + H2O  (cytosol)
   Genes: HACD3 or HIGD2A or HACD1 or HACD4 or HACD2
   Evidence: PMID 10479480
   MetaNetX MNXR103460

16. MAR02214, EC 1.3.1.93
   (2E)-tetracosenoyl-CoA + H+ + NADPH -> NADP+ + tetracosanoyl-CoA  (cytosol)
   Genes: TECR or TECRL
   Evidence: PMID 10479480
   Rhea 39204, 39203; MetaNetX MNXR103461

17. MAR02215, EC 2.3.1.199
   H+ + malonyl-CoA + tetracosanoyl-CoA -> 3-oxohexacosanoyl-CoA + CO2 + CoA  (cytosol)
   Genes: ELOVL5 or ELOVL1 or ELOVL4 or ELOVL3 or ELOVL7 or ELOVL6 or ELOVL2
   Evidence: PMID 18728184, 16036915
   Rhea 36516, 36515

18. MAR02217, EC 1.1.1.330
   3-oxohexacosanoyl-CoA + H+ + NADPH -> 3-hydroxyhexacosanoyl-CoA + NADP+  (cytosol)
   Genes: HSD17B12

19. MAR02218, EC 4.2.1.134
   3-hydroxyhexacosanoyl-CoA -> (2E)-hexacosenoyl-CoA + H2O  (cytosol)
   Genes: HACD3 or HIGD2A or HACD1 or HACD4 or HACD2

20. MAR02219, EC 1.3.1.93
   (2E)-hexacosenoyl-CoA + H+ + NADPH -> hexacosanoyl-CoA + NADP+  (cytosol)
   Genes: TECR or TECRL
   Rhea 39216, 39215

Subsystem: Fatty acid elongation (even-chain)